Amino acids and related molecules in Chlorobium phaeobacteroides DSM 266
Subsystem of EMBL GEMs Chlorobium phaeobacteroides DSM 266, a genome-scale metabolic model of Chlorobium phaeobacteroides DSM 266. It holds 8 reactions and 4 genes.
The model file names no subsystems; reactions are grouped by the subsystem or pathway that their identifiers have in BiGG, VMH, KEGG or MetaCyc, so a group may be only a fragment of its pathway.

- N2-Acetyl-L-ornithine + H2O => Acetate + L Ornithine in the cytosol. Acetylornithine deacetylase (EC 3.5.1.14, 3.5.1.16), no gene assigned.
- N2-Acetyl-L-ornithine + L-Glutamate <=> N-Acetyl-L-glutamate + L Ornithine in the cytosol. Ornithine transacetylase (EC 2.3.1.35), encoded by WP_081428223.1.
- (R)-2,3-Dihydroxy-3-methylpentanoate => H2O + R 2 Oxo 3 methylpentanoate in the cytosol. Dihydroxy acid dehydratase  2 3 dihydroxy 3 methylpentanoate, encoded by WP_011744733.1.
- H2O + L-Isoleucine + Nicotinamide adenine dinucleotide <=> H+ + Nicotinamide adenine dinucleotide - reduced + Ammonium + R 2 Oxo 3 methylpentanoate in the cytosol. Isoleucine dehydrogenase (EC 1.4.1.20, 1.4.1.9), no gene assigned.
- L-Glutamine + 5-[(5-phospho-1-deoxyribulos-1-ylamino)methylideneamino]-1-(5-phosphoribosyl)imidazole-4-carboxamide => 5-Amino-1-(5-Phospho-D-ribosyl)imidazole-4-carboxamide + D-erythro-1-(Imidazol-4-yl)glycerol 3-phosphate + L-Glutamate + 2 H+ in the cytosol. Imidazole glycerol 3 phosphate synthase (EC 2.4.2.-, 4.1.3.-, 4.3.2.), encoded by WP_011745730.1.
- L-Cysteate => CO2 + Taurine in the cytosol. Sulfinoalanine decarboxylase (EC 4.1.1.15, 4.1.1.29), no gene assigned.
- O-Succinyl-L-homoserine + Methanethiol => H+ + L-Methionine + Succinate in the cytosol. O succinylhomoserine lyase  methanethiol (EC 4.2.99.9), no gene assigned.
- L-Cysteine + H2O => H+ + Hydrogen sulfide + Ammonium + Pyruvate in the cytosol. Tryptophanase  L cysteine (EC 4.4.1.1, 4.4.1.28, 4.4.1.8), encoded by WP_041467176.1.